Gut microbiome atlas model msp_0225: Exchange and demand reactions
Organism: Alistipes obesi (metagenomic species pangenome msp_0225)
139 reactions.

Boundary reactions, boundary, both ways: Cl-; Cu2+; Mg; Ca2+; H2O; H2; Fe2+; fe3; L-Alanine; L-Arginine; L-Asparagine; L-Aspartate; L-Cysteine; L-Glutamate; L-Glutamine; L-Histidine; L-Isoleucine; L-Leucine; L-Lysine; L-Methionine; L-Phenylalanine; L-Threonine; L-Tryptophan; L-Tyrosine; L-Valine; Glycine; L-Proline; Mn2+; Co2+; Folate; H+; Zn2+; L-Serine.
Boundary reactions, boundary, enters the system: Sulfate; Phosphate; D-Glucose; Adenosine; AMP; Deoxyadenosine; Deoxycytidine; D-Ribose; Heme; HYXN; Inosine; LACT; L-Arabinose; Maltose; Niacin; Pyridoxal; Riboflavin; Sucrose; Thyminose; Uracil; Uridine; PAN; D-Fructose; D-Mannose; L-Rhamnose; beta D-Galactose; Starch; Melibiose.
Boundary reactions, boundary, closed by default: NH3; Nitrite; O2; Amylotriose; BIOT; Cytidine; Cytosine; D-Alanine; Deoxyguanosine; Deoxyinosine; Deoxyuridine; D-Serine; Glycerol; GSH; Guanine; Homocysteine; L-Inositol; Ornithine; PPi; XAN; 5'-Deoxyadenosine; BET; Calomide; Carnosine; Cbl; Citrate; Cys-Gly; Glycolaldehyde; Maltohexaose; Methanol; N-Acetyl-D-glucosamine; Putrescine; Salicin; Sorbitol; Spermidine; Taurine; Thiamin; TRHL; Ursin; Adenine; Nicotinamide; 4-Hydroxybenzoate; D-Glutamate; N-Acetyl-D-mannosamine; Siroheme; Selenate; Menaquinone 7; 2-Demethylmenaquinone 8; Menaquinone 8; Ubiquinone-8; ABEE; Neu5Ac; Nicotinamide ribonucleotide; 1,2-Diacyl-sn-glycerol dioctadecanoyl; Cholesterol; D-Mannitol; L-Fucose; Arabinan; Amylose; Melitose; H2O2; Sulfite.
Boundary reactions, boundary, leaves the system: Biomass; Butyrate; D-Lactate; Formate; Propionate; CO2; Acetate; Succinate; H2S; Acetaldehyde; Choline; Acetoacetate; Formaldehyde; Fumarate; indol; Isovaleric acid.